One subsystem of TBepi3475_SEED_model (celawson87/reverseEcology), a genome-scale metabolic model of an organism or community that the file does not name: 3 reactions and 3 genes.
The model file names no subsystems; reactions are grouped by the subsystem or pathway that their identifiers have in BiGG, VMH, KEGG or MetaCyc, so a group may be only a fragment of its pathway.

- L-Glutamate <-> D-Glutamate in the cytosol_0. L-Glutamate racemase (EC 5.1.1.3), encoded by TBepi3475_CDS_58.
- UDP-N-acetylmuramoyl-L-alanine + D-Glutamate + ATP -> H+ + Phosphate + UDP-N-acetylmuramoyl-L-alanyl-D-glutamate + ADP in the cytosol_0. UDP-N-acetylmuramoyl-L-alanine:D-glutamate ligase(ADP-forming) (EC 6.3.2.9), encoded by TBepi3475_CDS_777.
- UDP-MurNAc + ATP + L-Alanine -> UDP-N-acetylmuramoyl-L-alanine + H+ + Phosphate + ADP in the cytosol_0. UDP-N-acetylmuramate:L-alanine ligase (ADP-forming) (EC 6.3.2.8), encoded by TBepi3475_CDS_774.

Subsystem: D-Glutamine and D-glutamate metabolism